Pyrimidine catabolism in Vibrio parahaemolyticus AQ3810
Subsystem of AGORA2 Vibrio parahaemolyticus AQ3810, a genome-scale metabolic model of Vibrio parahaemolyticus AQ3810, version 2.01. It holds 17 reactions and 19 genes.

1. ATP:2-deoxy-5-hydroxymethylcytidine-5-diphosphate phosphotransferase (2DOHMC5DPT)
   2-Deoxy-5-hydroxymethylcytidine-5-diphosphate + ATP <=> 2-Deoxy-5-hydroxymethylcytidine-5-triphosphate + ADP  (cytosol)
   Genes: WP_005460254.1

2. Cytosine Deaminase (CSND), EC 3.5.4.1
   cytosine + H2O + H+ => Ammonium + uracil  (cytosol)
   Genes: WP_005463426.1 or D030_RS21570

3. Pyrimidine-Nucleoside Phosphorylase (Uracil) (PYNP2r), EC 2.4.2.2, 2.4.2.3
   phosphate + Uridine <=> alpha-D-Ribose 1-phosphate + uracil  (cytosol)
   Genes: WP_005463712.1 or D030_RS04645 or WP_005461152.1

4. dCMP deaminase irreversible (DCMPDAi)
   dCMP + H2O + H+ => dUMP + Ammonium  (cytosol)
   Genes: D030_RS21840

5. 5-Nucleotidase (dUMP) (NTD1), EC 3.1.3.5, 3.1.3.89
   dUMP + H2O => Deoxyuridine + phosphate  (cytosol)
   Genes: (D030_RS05975 or D030_RS11200 or D030_RS00795) or D030_RS09630

6. dCTP aminohydrolase (dUMP-forming) (DCTPAH)
   dCTP + 2 H2O => dUMP + Ammonium + Diphosphate  (cytosol)
   Genes: WP_005454956.1 or D030_RS06505

7. Dihydropyrimidinase (5, 6-Dihydrouracil) (DHPM1), EC 3.5.2.2
   5,6-dihydrouracil + H2O => N-carbamoyl-beta-alaninate + H+  (cytosol)
   Genes: D030_RS01650

8. Dihydropyrimidinase (Dihydrothymine) (DHPM2), EC 3.5.2.2
   5,6-dihydrothymine + H2O => 3-Ureidoisobutyrate + H+  (cytosol)
   Genes: D030_RS01650

9. DUTP Diphosphatase (DUTPDP), EC 3.6.1.-, 3.6.1.23, 3.6.1.9
   dUTP + H2O => dUMP + H+ + Diphosphate  (cytosol)
   Genes: D030_RS16225 or WP_005479178.1

10. 5-Methylcytosine aminohydrolase (MCSNAH1r), EC 3.5.4.1
   5-Methylcytosine + H2O + H+ => Ammonium + Thymine  (cytosol)
   Genes: D030_RS21570 or WP_005463426.1

11. Thymidine Phosphorylase (TMDPP), EC 2.4.2.2, 2.4.2.4
   phosphate + Thymidine <=> 2-Deoxy-D-ribose 1-phosphate + Thymine  (cytosol)
   Genes: WP_031843258.1 or D030_RS18865

12. 5-Nucleotidase (UMP) (NTD2), EC 3.1.3.5
   H2O + UMP => phosphate + Uridine  (cytosol)
   Genes: D030_RS11200 or D030_RS00795 or D030_RS05975

13. 5-Nucleotidase (dCMP) (NTD3), EC 3.1.3.5, 3.1.3.89
   dCMP + H2O => Deoxycytidine + phosphate  (cytosol)
   Genes: D030_RS05975 or D030_RS00795 or D030_RS11200

14. Deoxycytidine Deaminase (DCYTD), EC 3.5.4.5
   Deoxycytidine + H2O + H+ => Deoxyuridine + Ammonium  (cytosol)
   Genes: (WP_005454956.1 or D030_RS06505) or D030_RS04205

15. 5-Nucleotidase (CMP) (NTD4), EC 3.1.3.5, 3.1.3.91
   CMP + H2O => Cytidine + phosphate  (cytosol)
   Genes: D030_RS11200 or D030_RS00795 or D030_RS05975

16. Cytidine Deaminase (CYTD), EC 3.5.4.5
   Cytidine + H2O + H+ => Ammonium + Uridine  (cytosol)
   Genes: (WP_005454956.1 or D030_RS06505) or D030_RS04205

17. 5-Nucleotidase (dTMP) (NTD5), EC 3.1.3.35, 3.1.3.5, 3.1.3.89
   dTMP + H2O => phosphate + Thymidine  (cytosol)
   Genes: D030_RS00795 or D030_RS11200 or D030_RS05975

Genes: WP_005460254.1, WP_005463426.1, D030_RS21570, WP_005454956.1, D030_RS06505, D030_RS04205, D030_RS21840, D030_RS01650, D030_RS16225, WP_005479178.1, D030_RS05975, D030_RS11200, D030_RS00795, D030_RS09630, WP_005463712.1, D030_RS04645, WP_005461152.1, WP_031843258.1, D030_RS18865